One subsystem of model_modified (SysBioChalmers/EnzymeConstrained_humanModels), a genome-scale metabolic model of Homo sapiens: 2652 reactions and 556 genes (part 14 of 14).

- 1-Docosahexenoylglycerophosphocholine (Delta 4, 7, 10, 13, 16, 19), Sn1-Lpc (22:6) [extracellular] => 1-Docosahexenoylglycerophosphocholine (Delta 4, 7, 10, 13, 16, 19), Sn1-Lpc (22:6) [cytosol]. Transport of 1-Docosahexenoylglycerophosphocholine (Delta 4, 7, 10, 13, 16, 19), Sn1-Lpc (22:6), Vescicular (EC 3.6.3.44, 3.6.3.1), no gene assigned. PMID 10856719.
- ATP [cytosol] + H2O [cytosol] + 2-Linoleoylglycerophosphocholine [cytosol] => ADP [cytosol] + H+ [cytosol] + Pi [cytosol] + 2-Linoleoylglycerophosphocholine [extracellular]. Transport of 2-Linoleoylglycerophosphocholine (EC 3.6.3.44, 3.6.3.1), encoded by ABCB4 or ATP8B1 or ATP8B2 or ABCA1 or ATP10A. PMID 9070263, 11355874, 25947375.
- 2-Linoleoylglycerophosphocholine [extracellular] => 2-Linoleoylglycerophosphocholine [cytosol]. Transport of 2-Linoleoylglycerophosphocholine, Vescicular, no gene assigned. PMID 10856719.
- ATP [cytosol] + H2O [cytosol] + 2-Oleoylglycerophosphocholine [cytosol] => ADP [cytosol] + H+ [cytosol] + Pi [cytosol] + 2-Oleoylglycerophosphocholine [extracellular]. Transport of 2-Oleoylglycerophosphocholine (EC 3.6.3.44, 3.6.3.1), encoded by ABCB4 or ATP8B1 or ATP8B2 or ABCA1 or ATP10A. PMID 9070263, 11355874, 25947375.
- 2-Oleoylglycerophosphocholine [extracellular] => 2-Oleoylglycerophosphocholine [cytosol]. Transport of 2-Oleoylglycerophosphocholine, Vescicular, no gene assigned. PMID 10856719.
- ATP [cytosol] + H2O [cytosol] + 2-Stearoylglycerophosphocholine [cytosol] => ADP [cytosol] + H+ [cytosol] + Pi [cytosol] + 2-Stearoylglycerophosphocholine [extracellular]. Transport of 2-Stearoylglycerophosphocholine (EC 3.6.3.44, 3.6.3.1), encoded by ABCB4 or ATP8B1 or ATP8B2 or ABCA1 or ATP10A. PMID 9070263, 11355874, 25947375.
- 2-Stearoylglycerophosphocholine [extracellular] => 2-Stearoylglycerophosphocholine [cytosol]. Transport of 2-Stearoylglycerophosphocholine, Vescicular, no gene assigned. PMID 10856719.
- ATP [cytosol] + H2O [cytosol] + 1-Arachidonoyl-Glycero-3-Phosphocholine [cytosol] => ADP [cytosol] + H+ [cytosol] + Pi [cytosol] + 1-Arachidonoyl-Glycero-3-Phosphocholine [extracellular]. Transport of 1-Arachidonoyl-Glycero-3-Phosphocholine (EC 3.6.3.44, 3.6.3.1), encoded by ABCB4 or ATP8B1 or ATP8B2 or ABCA1 or ATP10A. PMID 9070263, 11355874, 25947375.
- 1-Arachidonoyl-Glycero-3-Phosphocholine [extracellular] => 1-Arachidonoyl-Glycero-3-Phosphocholine [cytosol]. Transport of 1-Arachidonoyl-Glycero-3-Phosphocholine, Vescicular, no gene assigned. PMID 10856719.
- ATP [cytosol] + H2O [cytosol] + 1-Docosahexaenoylglycerophosphocholine [cytosol] => ADP [cytosol] + H+ [cytosol] + Pi [cytosol] + 1-Docosahexaenoylglycerophosphocholine [extracellular]. Transport of 1-Docosahexaenoylglycerophosphocholine (EC 3.6.3.44, 3.6.3.1), encoded by ABCB4 or ATP8B1 or ATP8B2 or ABCA1 or ATP10A. PMID 9070263, 11355874, 25947375.
- 1-Docosahexaenoylglycerophosphocholine [extracellular] => 1-Docosahexaenoylglycerophosphocholine [cytosol]. Transport of 1-Docosahexaenoylglycerophosphocholine, Vescicular, no gene assigned. PMID 10856719.
- ATP [cytosol] + H2O [cytosol] + 1-Eicosadienoylglycerophosphocholine (Delta 11,14) [cytosol] => ADP [cytosol] + H+ [cytosol] + Pi [cytosol] + 1-Eicosadienoylglycerophosphocholine (Delta 11,14) [extracellular]. Transport of 1-Eicosadienoylglycerophosphocholine (Delta 11, 14) (EC 3.6.3.44, 3.6.3.1), encoded by ABCB4 or ATP8B1 or ATP8B2 or ABCA1 or ATP10A. PMID 9070263, 11355874, 25947375.
- 1-Eicosadienoylglycerophosphocholine (Delta 11,14) [extracellular] => 1-Eicosadienoylglycerophosphocholine (Delta 11,14) [cytosol]. Transport of 1-Eicosadienoylglycerophosphocholine (Delta 11, 14), Vescicular, no gene assigned. PMID 10856719.
- ATP [cytosol] + H2O [cytosol] + 1-Eicosatrienoylglycerophosphocholine (Delta 11, 14, 17) [cytosol] => ADP [cytosol] + H+ [cytosol] + Pi [cytosol] + 1-Eicosatrienoylglycerophosphocholine (Delta 11, 14, 17) [extracellular]. Transport of 1-Eicosatrienoylglycerophosphocholine (Delta 11, 14, 17) (EC 3.6.3.44, 3.6.3.1), encoded by ABCB4 or ATP8B1 or ATP8B2 or ABCA1 or ATP10A. PMID 9070263, 11355874, 25947375.
- 1-Eicosatrienoylglycerophosphocholine (Delta 11, 14, 17) [extracellular] => 1-Eicosatrienoylglycerophosphocholine (Delta 11, 14, 17) [cytosol]. Transport of 1-Eicosatrienoylglycerophosphocholine (Delta 11, 14, 17), Vescicular, no gene assigned. PMID 10856719.
- ATP [cytosol] + H2O [cytosol] + 1-Heptadecanoylglycerophosphocholine [cytosol] => ADP [cytosol] + H+ [cytosol] + Pi [cytosol] + 1-Heptadecanoylglycerophosphocholine [extracellular]. Transport of 1-Heptadecanoylglycerophosphocholine (EC 3.6.3.44, 3.6.3.1), encoded by ABCB4 or ATP8B1 or ATP8B2 or ABCA1 or ATP10A. PMID 9070263, 11355874, 25947375.
- 1-Heptadecanoylglycerophosphocholine [extracellular] => 1-Heptadecanoylglycerophosphocholine [cytosol]. Transport of 1-Heptadecanoylglycerophosphocholine, Vescicular, no gene assigned. PMID 10856719.
- ATP [cytosol] + H2O [cytosol] + 1-Linoleoylglycerophosphocholine (Delta 9,12) [cytosol] => ADP [cytosol] + H+ [cytosol] + Pi [cytosol] + 1-Linoleoylglycerophosphocholine (Delta 9,12) [extracellular]. Transport of 1-Linoleoylglycerophosphocholine (Delta 9, 12) (EC 3.6.3.44, 3.6.3.1), encoded by ABCB4 or ATP8B1 or ATP8B2 or ABCA1 or ATP10A. PMID 9070263, 11355874, 25947375.
- 1-Linoleoylglycerophosphocholine (Delta 9,12) [extracellular] => 1-Linoleoylglycerophosphocholine (Delta 9,12) [cytosol]. Transport of 1-Linoleoylglycerophosphocholine (Delta 9, 12), Vescicular (EC 3.6.3.44, 3.6.3.1), no gene assigned. PMID 10856719.
- ATP [cytosol] + H2O [cytosol] + 1-Myristoylglycerophosphocholine [cytosol] => ADP [cytosol] + H+ [cytosol] + Pi [cytosol] + 1-Myristoylglycerophosphocholine [extracellular]. Transport of 1-Myristoylglycerophosphocholine (EC 3.6.3.44, 3.6.3.1), encoded by ABCB4 or ATP8B1 or ATP8B2 or ABCA1 or ATP10A. PMID 9070263, 11355874, 25947375.
- 1-Myristoylglycerophosphocholine [extracellular] => 1-Myristoylglycerophosphocholine [cytosol]. Transport of 1-Myristoylglycerophosphocholine, Vescicular, no gene assigned. PMID 10856719.
- ATP [cytosol] + H2O [cytosol] + 1-Pentadecanoylglycerophosphocholine, Sn1-Lpc (15:0) [cytosol] => ADP [cytosol] + H+ [cytosol] + Pi [cytosol] + 1-Pentadecanoylglycerophosphocholine, Sn1-Lpc (15:0) [extracellular]. Transport of 1-Pentadecanoylglycerophosphocholine, Sn1-Lpc (15:0) (EC 3.6.3.44, 3.6.3.1), encoded by ABCB4 or ATP8B1 or ATP8B2 or ABCA1 or ATP10A. PMID 9070263, 11355874, 25947375.
- 1-Pentadecanoylglycerophosphocholine, Sn1-Lpc (15:0) [extracellular] => 1-Pentadecanoylglycerophosphocholine, Sn1-Lpc (15:0) [cytosol]. Transport of 1-Pentadecanoylglycerophosphocholine, Sn1-Lpc (15:0), Vescicular, no gene assigned. PMID 10856719.
- ATP [cytosol] + H2O [cytosol] + 1-Octadeca-Trienoylglycerophosphocholine, Sn1-Lpc (18:3, Delta 9, 12, 15) [cytosol] => ADP [cytosol] + H+ [cytosol] + Pi [cytosol] + 1-Octadeca-Trienoylglycerophosphocholine, Sn1-Lpc (18:3, Delta 9, 12, 15) [extracellular]. Transport of 1-Octadeca-Trienoylglycerophosphocholine, Sn1-Lpc (18:3, Delta 9, 12, 15) (EC 3.6.3.44, 3.6.3.1), encoded by ABCB4 or ATP8B1 or ATP8B2 or ABCA1 or ATP10A. PMID 9070263, 11355874, 25947375.
- 1-Octadeca-Trienoylglycerophosphocholine, Sn1-Lpc (18:3, Delta 9, 12, 15) [extracellular] => 1-Octadeca-Trienoylglycerophosphocholine, Sn1-Lpc (18:3, Delta 9, 12, 15) [cytosol]. Transport of 1-Octadeca-Trienoylglycerophosphocholine, Sn1-Lpc (18:3, Delta 9, 12, 15), Vescicular, no gene assigned. PMID 10856719.
- ATP [cytosol] + H2O [cytosol] + 1-Octadeca-Trienoylglycerophosphocholine, Sn1-Lpc (18:3, Delta 6, 9, 12) [cytosol] => ADP [cytosol] + H+ [cytosol] + Pi [cytosol] + 1-Octadeca-Trienoylglycerophosphocholine, Sn1-Lpc (18:3, Delta 6, 9, 12) [extracellular]. Transport of 1-Octadeca-Trienoylglycerophosphocholine, Sn1-Lpc (18:3, Delta 6, 9, 12) (EC 3.6.3.44, 3.6.3.1), encoded by ABCB4 or ATP8B1 or ATP8B2 or ABCA1 or ATP10A. PMID 9070263, 11355874, 25947375.
- 1-Octadeca-Trienoylglycerophosphocholine, Sn1-Lpc (18:3, Delta 6, 9, 12) [extracellular] => 1-Octadeca-Trienoylglycerophosphocholine, Sn1-Lpc (18:3, Delta 6, 9, 12) [cytosol]. Transport of 1-Octadeca-Trienoylglycerophosphocholine, Sn1-Lpc (18:3, Delta 6, 9, 12), Vescicular, no gene assigned. PMID 10856719.
- ATP [cytosol] + H2O [cytosol] + 1-Nonadecanoylglycerophosphocholine, Sn1-Lpc (19:0) [cytosol] => ADP [cytosol] + H+ [cytosol] + Pi [cytosol] + 1-Nonadecanoylglycerophosphocholine, Sn1-Lpc (19:0) [extracellular]. Transport of 1-NoNADecanoylglycerophosphocholine, Sn1-Lpc (19:0) (EC 3.6.3.44, 3.6.3.1), encoded by ABCB4 or ATP8B1 or ATP8B2 or ABCA1 or ATP10A. PMID 9070263, 11355874, 25947375.
- 1-Nonadecanoylglycerophosphocholine, Sn1-Lpc (19:0) [extracellular] => 1-Nonadecanoylglycerophosphocholine, Sn1-Lpc (19:0) [cytosol]. Transport of 1-NoNADecanoylglycerophosphocholine, Sn1-Lpc (19:0), Vescicular (EC 3.6.3.44, 3.6.3.1), no gene assigned. PMID 10856719.
- ATP [cytosol] + H2O [cytosol] + 1-Eicosenoylglycerophosphocholine (Delta 11) ,Sn1-Lpc (20:1) [cytosol] => ADP [cytosol] + H+ [cytosol] + Pi [cytosol] + 1-Eicosenoylglycerophosphocholine (Delta 11) ,Sn1-Lpc (20:1) [extracellular]. Transport of 1-Eicosenoylglycerophosphocholine (Delta 11) , Sn1-Lpc (20:1) (EC 3.6.3.44, 3.6.3.1), encoded by ABCB4 or ATP8B1 or ATP8B2 or ABCA1 or ATP10A. PMID 9070263, 11355874, 25947375.
- 1-Eicosenoylglycerophosphocholine (Delta 11) ,Sn1-Lpc (20:1) [extracellular] => 1-Eicosenoylglycerophosphocholine (Delta 11) ,Sn1-Lpc (20:1) [cytosol]. Transport of 1-Eicosenoylglycerophosphocholine (Delta 11) , Sn1-Lpc (20:1), Vescicular (EC 3.6.3.44, 3.6.3.1), no gene assigned. PMID 10856719.
- ATP [cytosol] + H2O [cytosol] + 1-Dihomo-Linolenoylglycerophosphocholine (20:3, Delta 8, 11, 14), Lysopc A C20:3 [cytosol] => ADP [cytosol] + H+ [cytosol] + Pi [cytosol] + 1-Dihomo-Linolenoylglycerophosphocholine (20:3, Delta 8, 11, 14), Lysopc A C20:3 [extracellular]. Transport of 1-Dihomo-Linolenoylglycerophosphocholine (20:3, Delta 8, 11, 14), Lysopc A C20:3 (EC 3.6.3.44, 3.6.3.1), encoded by ABCB4 or ATP8B1 or ATP8B2 or ABCA1 or ATP10A. PMID 9070263, 11355874, 25947375.
- 1-Dihomo-Linolenoylglycerophosphocholine (20:3, Delta 8, 11, 14), Lysopc A C20:3 [extracellular] => 1-Dihomo-Linolenoylglycerophosphocholine (20:3, Delta 8, 11, 14), Lysopc A C20:3 [cytosol]. Transport of 1-Dihomo-Linolenoylglycerophosphocholine (20:3, Delta 8, 11, 14), Lysopc A C20:3, Vescicular (EC 3.6.3.44, 3.6.3.1), no gene assigned. PMID 10856719.
- ATP [cytosol] + H2O [cytosol] + 1-Eicosatetraenoylglycerophosphocholine (Delta 8, 11, 14, 17), Sn1-Lpc (20:4) [cytosol] => ADP [cytosol] + H+ [cytosol] + Pi [cytosol] + 1-Eicosatetraenoylglycerophosphocholine (Delta 8, 11, 14, 17), Sn1-Lpc (20:4) [extracellular]. Transport of 1-Eicosatetraenoylglycerophosphocholine (Delta 8, 11, 14, 17), Sn1-Lpc (20:4) (EC 3.6.3.44, 3.6.3.1), encoded by ABCB4 or ATP8B1 or ATP8B2 or ABCA1 or ATP10A. PMID 9070263, 11355874, 25947375.
- 1-Eicosatetraenoylglycerophosphocholine (Delta 8, 11, 14, 17), Sn1-Lpc (20:4) [extracellular] => 1-Eicosatetraenoylglycerophosphocholine (Delta 8, 11, 14, 17), Sn1-Lpc (20:4) [cytosol]. Transport of 1-Eicosatetraenoylglycerophosphocholine (Delta 8, 11, 14, 17), Sn1-Lpc (20:4), Vescicular (EC 3.6.3.44, 3.6.3.1), no gene assigned. PMID 10856719.
- ATP [cytosol] + H2O [cytosol] + 1-Eicosapentenoylglycerophosphocholine (Delta 5, 8, 11, 14, 17), Sn1-Lpc (20:5) [cytosol] => ADP [cytosol] + H+ [cytosol] + Pi [cytosol] + 1-Eicosapentenoylglycerophosphocholine (Delta 5, 8, 11, 14, 17), Sn1-Lpc (20:5) [extracellular]. Transport of 1-Eicosapentenoylglycerophosphocholine (Delta 5, 8, 11, 14, 17), Sn1-Lpc (20:5) (EC 3.6.3.44, 3.6.3.1), encoded by ABCB4 or ATP8B1 or ATP8B2 or ABCA1 or ATP10A. PMID 9070263, 11355874, 25947375.
- 1-Eicosapentenoylglycerophosphocholine (Delta 5, 8, 11, 14, 17), Sn1-Lpc (20:5) [extracellular] => 1-Eicosapentenoylglycerophosphocholine (Delta 5, 8, 11, 14, 17), Sn1-Lpc (20:5) [cytosol]. Transport of 1-Eicosapentenoylglycerophosphocholine (Delta 5, 8, 11, 14, 17), Sn1-Lpc (20:5), Vescicular (EC 3.6.3.44, 3.6.3.1), no gene assigned. PMID 10856719.
- ATP [cytosol] + H2O [cytosol] + 1-Docosatetraenoylglycerophosphocholine (Delta 7, 10, 13, 16), Sn1-Lpc (22:4) [cytosol] => ADP [cytosol] + H+ [cytosol] + Pi [cytosol] + 1-Docosatetraenoylglycerophosphocholine (Delta 7, 10, 13, 16), Sn1-Lpc (22:4) [extracellular]. Transport of 1-Docosatetraenoylglycerophosphocholine (Delta 7, 10, 13, 16), Sn1-Lpc (22:4) (EC 3.6.3.44, 3.6.3.1), encoded by ABCB4 or ATP8B1 or ATP8B2 or ABCA1 or ATP10A. PMID 9070263, 11355874, 25947375.
- 1-Docosatetraenoylglycerophosphocholine (Delta 7, 10, 13, 16), Sn1-Lpc (22:4) [extracellular] => 1-Docosatetraenoylglycerophosphocholine (Delta 7, 10, 13, 16), Sn1-Lpc (22:4) [cytosol]. Transport of 1-Docosatetraenoylglycerophosphocholine (Delta 7, 10, 13, 16), Sn1-Lpc (22:4), Vescicular (EC 3.6.3.44, 3.6.3.1), no gene assigned. PMID 10856719.
- ATP [cytosol] + H2O [cytosol] + 1-Docosapentenoylglycerophosphocholine (Delta 7, 10, 13, 16, 19), Sn1-Lpc (22:5)-W3 [cytosol] => ADP [cytosol] + H+ [cytosol] + Pi [cytosol] + 1-Docosapentenoylglycerophosphocholine (Delta 7, 10, 13, 16, 19), Sn1-Lpc (22:5)-W3 [extracellular]. Transport of 1-Docosapentenoylglycerophosphocholine (Delta 7, 10, 13, 16, 19), Sn1-Lpc (22:5)-W3 (EC 3.6.3.44, 3.6.3.1), encoded by ABCB4 or ATP8B1 or ATP8B2 or ABCA1 or ATP10A. PMID 9070263, 11355874, 25947375.
- 1-Docosapentenoylglycerophosphocholine (Delta 7, 10, 13, 16, 19), Sn1-Lpc (22:5)-W3 [extracellular] => 1-Docosapentenoylglycerophosphocholine (Delta 7, 10, 13, 16, 19), Sn1-Lpc (22:5)-W3 [cytosol]. Transport of 1-Docosapentenoylglycerophosphocholine (Delta 7, 10, 13, 16, 19), Sn1-Lpc (22:5)-W3, Vescicular (EC 3.6.3.44, 3.6.3.1), no gene assigned. PMID 10856719.
- ATP [cytosol] + H2O [cytosol] + 1-Docosapentenoylglycerophosphocholine (Delta 4, 7, 10, 13, 16), Sn1-Lpc (22:5)-W6 [cytosol] => ADP [cytosol] + H+ [cytosol] + Pi [cytosol] + 1-Docosapentenoylglycerophosphocholine (Delta 4, 7, 10, 13, 16), Sn1-Lpc (22:5)-W6 [extracellular]. Transport of 1-Docosapentenoylglycerophosphocholine (Delta 4, 7, 10, 13, 16), Sn1-Lpc (22:5)-W6 (EC 3.6.3.44, 3.6.3.1), encoded by ABCB4 or ATP8B1 or ATP8B2 or ABCA1 or ATP10A. PMID 9070263, 11355874, 25947375.
- 1-Docosapentenoylglycerophosphocholine (Delta 4, 7, 10, 13, 16), Sn1-Lpc (22:5)-W6 [extracellular] => 1-Docosapentenoylglycerophosphocholine (Delta 4, 7, 10, 13, 16), Sn1-Lpc (22:5)-W6 [cytosol]. Transport of 1-Docosapentenoylglycerophosphocholine (Delta 4, 7, 10, 13, 16), Sn1-Lpc (22:5)-W6, Vescicular (EC 3.6.3.44, 3.6.3.1), no gene assigned. PMID 10856719.
- ATP [cytosol] + H2O [cytosol] + 1-Lignocericylglycerophosphocholine (24:0), Lysopc A C24 [cytosol] => ADP [cytosol] + H+ [cytosol] + Pi [cytosol] + 1-Lignocericylglycerophosphocholine (24:0), Lysopc A C24 [extracellular]. Transport of 1-Lignocericylglycerophosphocholine (24:0), Lysopc A C24 (EC 3.6.3.44, 3.6.3.1), encoded by ABCB4 or ATP8B1 or ATP8B2 or ABCA1 or ATP10A. PMID 9070263, 11355874, 25947375.
- 1-Lignocericylglycerophosphocholine (24:0), Lysopc A C24 [extracellular] => 1-Lignocericylglycerophosphocholine (24:0), Lysopc A C24 [cytosol]. Transport of 1-Lignocericylglycerophosphocholine (24:0), Lysopc A C24, Vescicular (EC 3.6.3.44, 3.6.3.1), no gene assigned. PMID 10856719.
- ATP [cytosol] + H2O [cytosol] + 1-Oleoylglycerophosphocholine (Delta 9) [cytosol] => ADP [cytosol] + H+ [cytosol] + Pi [cytosol] + 1-Oleoylglycerophosphocholine (Delta 9) [extracellular]. Transport of 1-Oleoylglycerophosphocholine (Delta 9) (EC 3.6.3.44, 3.6.3.1), encoded by ABCB4 or ATP8B1 or ATP8B2 or ABCA1 or ATP10A. PMID 9070263, 11355874, 25947375.
- 1-Oleoylglycerophosphocholine (Delta 9) [extracellular] => 1-Oleoylglycerophosphocholine (Delta 9) [cytosol]. Transport of 1-Oleoylglycerophosphocholine (Delta 9), Vescicular (EC 3.6.3.44, 3.6.3.1), no gene assigned. PMID 10856719.
- ATP [cytosol] + H2O [cytosol] + 1-Palmitoleoylglycerophosphocholine (Delta 9) [cytosol] => ADP [cytosol] + H+ [cytosol] + Pi [cytosol] + 1-Palmitoleoylglycerophosphocholine (Delta 9) [extracellular]. Transport of 1-Palmitoleoylglycerophosphocholine (Delta 9) (EC 3.6.3.44, 3.6.3.1), encoded by ABCB4 or ATP8B1 or ATP8B2 or ABCA1 or ATP10A. PMID 9070263, 11355874, 25947375.
- 1-Palmitoleoylglycerophosphocholine (Delta 9) [extracellular] => 1-Palmitoleoylglycerophosphocholine (Delta 9) [cytosol]. Transport of 1-Palmitoleoylglycerophosphocholine (Delta 9), Vescicular (EC 3.6.3.44, 3.6.3.1), no gene assigned. PMID 10856719.
- ATP [cytosol] + H2O [cytosol] + 1-Stearoylglycerophosphocholine [cytosol] => ADP [cytosol] + H+ [cytosol] + Pi [cytosol] + 1-Stearoylglycerophosphocholine [extracellular]. Transport of 1-Stearoylglycerophosphocholine (EC 3.6.3.44, 3.6.3.1), encoded by ABCB4 or ATP8B1 or ATP8B2 or ABCA1 or ATP10A. PMID 9070263, 11355874, 25947375.
- 1-Stearoylglycerophosphocholine [extracellular] => 1-Stearoylglycerophosphocholine [cytosol]. Transport of 1-Stearoylglycerophosphocholine, Vescicular (EC 3.6.3.44, 3.6.3.1), no gene assigned. PMID 10856719.
- ATP [cytosol] + H2O [cytosol] + 1-Didecanoylglycerophosphoethanolamine (C12:0 Pe) [cytosol] => ADP [cytosol] + H+ [cytosol] + Pi [cytosol] + 1-Didecanoylglycerophosphoethanolamine (C12:0 Pe) [extracellular]. Transport of 1-Didecanoylglycerophosphoethanolamine (C12:0 Pe) (EC 3.6.3.1), encoded by ATP11A or ATP11C. PMID 25947375.
- 1-Didecanoylglycerophosphoethanolamine (C12:0 Pe) [extracellular] => 1-Didecanoylglycerophosphoethanolamine (C12:0 Pe) [cytosol]. Transport of 1-Didecanoylglycerophosphoethanolamine (C12:0 Pe), Vescicular (EC 3.6.3.44, 3.6.3.1), no gene assigned. PMID 10856719.
- ATP [cytosol] + H2O [cytosol] + 1-Tridecanoylglycerophosphoethanolamine (C13:0 Pe) [cytosol] => ADP [cytosol] + H+ [cytosol] + Pi [cytosol] + 1-Tridecanoylglycerophosphoethanolamine (C13:0 Pe) [extracellular]. Transport of 1-Tridecanoylglycerophosphoethanolamine (C13:0 Pe) (EC 3.6.3.1), encoded by ATP11A or ATP11C. PMID 25947375.
- 1-Tridecanoylglycerophosphoethanolamine (C13:0 Pe) [extracellular] => 1-Tridecanoylglycerophosphoethanolamine (C13:0 Pe) [cytosol]. Transport of 1-Tridecanoylglycerophosphoethanolamine (C13:0 Pe), Vescicular (EC 3.6.3.44, 3.6.3.1), no gene assigned. PMID 10856719.
- ATP [cytosol] + H2O [cytosol] + 1-Myristoylglycerophosphoethanolamine (C14:0 Pe) [cytosol] => ADP [cytosol] + H+ [cytosol] + Pi [cytosol] + 1-Myristoylglycerophosphoethanolamine (C14:0 Pe) [extracellular]. Transport of 1-Myristoylglycerophosphoethanolamine (C14:0 Pe) (EC 3.6.3.1), encoded by ATP11A or ATP11C. PMID 25947375.
- 1-Myristoylglycerophosphoethanolamine (C14:0 Pe) [extracellular] => 1-Myristoylglycerophosphoethanolamine (C14:0 Pe) [cytosol]. Transport of 1-Myristoylglycerophosphoethanolamine (C14:0 Pe), Vescicular (EC 3.6.3.44, 3.6.3.1), no gene assigned. PMID 10856719.
- ATP [cytosol] + H2O [cytosol] + 1-Pentadecanoylglycerophosphoethanolamine (C15:0 Pe) [cytosol] => ADP [cytosol] + H+ [cytosol] + Pi [cytosol] + 1-Pentadecanoylglycerophosphoethanolamine (C15:0 Pe) [extracellular]. Transport of 1-Pentadecanoylglycerophosphoethanolamine (C15:0 Pe) (EC 3.6.3.1), encoded by ATP11A or ATP11C. PMID 25947375.
- 1-Pentadecanoylglycerophosphoethanolamine (C15:0 Pe) [extracellular] => 1-Pentadecanoylglycerophosphoethanolamine (C15:0 Pe) [cytosol]. Transport of 1-Pentadecanoylglycerophosphoethanolamine (C15:0 Pe), Vescicular (EC 3.6.3.44, 3.6.3.1), no gene assigned. PMID 10856719.
- ATP [cytosol] + H2O [cytosol] + 1-Hexadecenoylglycerophosphoethanolamine (C16:1 Pe, Delta 9) [cytosol] => ADP [cytosol] + H+ [cytosol] + Pi [cytosol] + 1-Hexadecenoylglycerophosphoethanolamine (C16:1 Pe, Delta 9) [extracellular]. Transport of 1-Hexadecenoylglycerophosphoethanolamine (C16:1 Pe, Delta 9) (EC 3.6.3.1), encoded by ATP11A or ATP11C. PMID 25947375.
- 1-Hexadecenoylglycerophosphoethanolamine (C16:1 Pe, Delta 9) [extracellular] => 1-Hexadecenoylglycerophosphoethanolamine (C16:1 Pe, Delta 9) [cytosol]. Transport of 1-Hexadecenoylglycerophosphoethanolamine (C16:1 Pe, Delta 9), Vescicular (EC 3.6.3.44, 3.6.3.1), no gene assigned. PMID 10856719.
- ATP [cytosol] + H2O [cytosol] + 1-Heptadecanoylglycerophosphoethanolamine (C17:0 Pe) [cytosol] => ADP [cytosol] + H+ [cytosol] + Pi [cytosol] + 1-Heptadecanoylglycerophosphoethanolamine (C17:0 Pe) [extracellular]. Transport of 1-Heptadecanoylglycerophosphoethanolamine (C17:0 Pe) (EC 3.6.3.1), encoded by ATP11A or ATP11C. PMID 25947375.
- 1-Heptadecanoylglycerophosphoethanolamine (C17:0 Pe) [extracellular] => 1-Heptadecanoylglycerophosphoethanolamine (C17:0 Pe) [cytosol]. Transport of 1-Heptadecanoylglycerophosphoethanolamine (C17:0 Pe), Vescicular (EC 3.6.3.44, 3.6.3.1), no gene assigned. PMID 10856719.
- ATP [cytosol] + H2O [cytosol] + 1-Eicosatrienoylglycerophosphoethanolamine (Delta 11, 14, 17), Lpe (20:3) [cytosol] => ADP [cytosol] + H+ [cytosol] + Pi [cytosol] + 1-Eicosatrienoylglycerophosphoethanolamine (Delta 11, 14, 17), Lpe (20:3) [extracellular]. 1-Eicosatrienoylglycerophosphoethanolamine (Delta 11, 14, 17), Lpe (20:3) (EC 3.6.3.1), encoded by ATP11A or ATP11C. PMID 25947375.
- 1-Eicosatrienoylglycerophosphoethanolamine (Delta 11, 14, 17), Lpe (20:3) [extracellular] => 1-Eicosatrienoylglycerophosphoethanolamine (Delta 11, 14, 17), Lpe (20:3) [cytosol]. 1-Eicosatrienoylglycerophosphoethanolamine (Delta 11, 14, 17), Lpe (20:3), Vescicular (EC 3.6.3.44, 3.6.3.1), no gene assigned. PMID 10856719.
- ATP [cytosol] + H2O [cytosol] + 1-Docosahexenoylglyceroethanolamine (Delta 4, 7, 10, 13, 16, 19), Lpe (22:6) [cytosol] => ADP [cytosol] + H+ [cytosol] + Pi [cytosol] + 1-Docosahexenoylglyceroethanolamine (Delta 4, 7, 10, 13, 16, 19), Lpe (22:6) [extracellular]. Transport of 1-Docosahexenoylglyceroethanolamine (Delta 4, 7, 10, 13, 16, 19), Lpe (22:6) (EC 3.6.3.1), encoded by ATP11A or ATP11C. PMID 25947375.
- 1-Docosahexenoylglyceroethanolamine (Delta 4, 7, 10, 13, 16, 19), Lpe (22:6) [extracellular] => 1-Docosahexenoylglyceroethanolamine (Delta 4, 7, 10, 13, 16, 19), Lpe (22:6) [cytosol]. Transport of 1-Docosahexenoylglyceroethanolamine (Delta 4, 7, 10, 13, 16, 19), Lpe (22:6), Vescicular (EC 3.6.3.44, 3.6.3.1), no gene assigned. PMID 10856719.
- ATP [cytosol] + H2O [cytosol] + 2-Linoleoylglycerophosphoethanolamine [cytosol] => ADP [cytosol] + H+ [cytosol] + Pi [cytosol] + 2-Linoleoylglycerophosphoethanolamine [extracellular]. Transport of 2-Linoleoylglycerophosphoethanolamine (EC 3.6.3.1), encoded by ATP11A or ATP11C. PMID 25947375.
- 2-Linoleoylglycerophosphoethanolamine [extracellular] => 2-Linoleoylglycerophosphoethanolamine [cytosol]. Transport of 2-Linoleoylglycerophosphoethanolamine, Vescicular (EC 3.6.3.44, 3.6.3.1), no gene assigned. PMID 10856719.
- ATP [cytosol] + H2O [cytosol] + 1-Arachidonoyl-Sn-Glycero-3-Phosphoethanolamine [cytosol] => ADP [cytosol] + H+ [cytosol] + Pi [cytosol] + 1-Arachidonoyl-Sn-Glycero-3-Phosphoethanolamine [extracellular]. Transport of 1-Arachidonoyl-Sn-Glycero-3-Phosphoethanolamine (EC 3.6.3.1), encoded by ATP11A or ATP11C. PMID 25947375.
- 1-Arachidonoyl-Sn-Glycero-3-Phosphoethanolamine [extracellular] => 1-Arachidonoyl-Sn-Glycero-3-Phosphoethanolamine [cytosol]. Transport of 1-Arachidonoyl-Sn-Glycero-3-Phosphoethanolamine, Vescicular (EC 3.6.3.44, 3.6.3.1), no gene assigned. PMID 10856719.
- ATP [cytosol] + H2O [cytosol] + 1-Dihomo-Linolenoylglycerophosphoethanolamine (20:3, Delta 8, 11, 14) [cytosol] => ADP [cytosol] + H+ [cytosol] + Pi [cytosol] + 1-Dihomo-Linolenoylglycerophosphoethanolamine (20:3, Delta 8, 11, 14) [extracellular]. Transport of 1-Dihomo-Linolenoylglycerophosphoethanolamine (20:3, Delta 8, 11, 14) (EC 3.6.3.1), encoded by ATP11A or ATP11C. PMID 25947375.
- 1-Dihomo-Linolenoylglycerophosphoethanolamine (20:3, Delta 8, 11, 14) [extracellular] => 1-Dihomo-Linolenoylglycerophosphoethanolamine (20:3, Delta 8, 11, 14) [cytosol]. Transport of 1-Dihomo-Linolenoylglycerophosphoethanolamine (20:3, Delta 8, 11, 14), Vescicular (EC 3.6.3.44, 3.6.3.1), no gene assigned. PMID 10856719.
- ATP [cytosol] + H2O [cytosol] + 1-Linoleoylglycerophosphoethanolamine (Delta 9,12) [cytosol] => ADP [cytosol] + H+ [cytosol] + Pi [cytosol] + 1-Linoleoylglycerophosphoethanolamine (Delta 9,12) [extracellular]. Transport of 1-Linoleoylglycerophosphoethanolamine (Delta 9, 12) (EC 3.6.3.1), encoded by ATP11A or ATP11C. PMID 25947375.
- 1-Linoleoylglycerophosphoethanolamine (Delta 9,12) [extracellular] => 1-Linoleoylglycerophosphoethanolamine (Delta 9,12) [cytosol]. Transport of 1-Linoleoylglycerophosphoethanolamine (Delta 9, 12), Vescicular (EC 3.6.3.44, 3.6.3.1), no gene assigned. PMID 10856719.
- ATP [cytosol] + H2O [cytosol] + 1-Palmitoylglycerophosphoethanolamine [cytosol] => ADP [cytosol] + H+ [cytosol] + Pi [cytosol] + 1-Palmitoylglycerophosphoethanolamine [extracellular]. Transport of 1-Palmitoylglycerophosphoethanolamine (EC 3.6.3.1), encoded by ATP11A or ATP11C. PMID 25947375.
- 1-Palmitoylglycerophosphoethanolamine [extracellular] => 1-Palmitoylglycerophosphoethanolamine [cytosol]. Transport of 1-Palmitoylglycerophosphoethanolamine, Vescicular (EC 3.6.3.1), no gene assigned. PMID 10856719.
- ATP [cytosol] + H2O [cytosol] + 1-Oleoylglycerophosphoethanolamine (Delta 9) [cytosol] => ADP [cytosol] + H+ [cytosol] + Pi [cytosol] + 1-Oleoylglycerophosphoethanolamine (Delta 9) [extracellular]. Transport of 1-Oleoylglycerophosphoethanolamine (Delta 9) (EC 3.6.3.1), encoded by ATP11A or ATP11C. PMID 25947375.
- 1-Oleoylglycerophosphoethanolamine (Delta 9) [extracellular] => 1-Oleoylglycerophosphoethanolamine (Delta 9) [cytosol]. Transport of 1-Oleoylglycerophosphoethanolamine (Delta 9), Vescicular (EC 3.6.3.1), no gene assigned. PMID 10856719.
- ATP [cytosol] + H2O [cytosol] + 1-Palmitoylglycerophosphocholine [cytosol] => ADP [cytosol] + H+ [cytosol] + Pi [cytosol] + 1-Palmitoylglycerophosphocholine [extracellular]. Transport of 1-Palmitoylglycerophosphocholine (EC 3.6.3.44, 3.6.3.1), encoded by ABCB4 or ATP8B1 or ATP8B2 or ABCA1 or ATP10A. PMID 9070263, 11355874, 25947375.
- 1-Palmitoylglycerophosphocholine [extracellular] => 1-Palmitoylglycerophosphocholine [cytosol]. Transport of 1-Palmitoylglycerophosphocholine, Vescicular (EC 3.6.3.44, 3.6.3.1), no gene assigned. PMID 10856719.
- ATP [cytosol] + H2O [cytosol] + 1-Stearoylglycerophosphoethanolamine [cytosol] => ADP [cytosol] + H+ [cytosol] + Pi [cytosol] + 1-Stearoylglycerophosphoethanolamine [extracellular]. Transport of 1-Stearoylglycerophosphoethanolamine (EC 3.6.3.1), encoded by ATP11A or ATP11C. PMID 25947375.
- 1-Stearoylglycerophosphoethanolamine [extracellular] => 1-Stearoylglycerophosphoethanolamine [cytosol]. Transport of 1-Stearoylglycerophosphoethanolamine, Vescicular (EC 3.6.3.1), no gene assigned. PMID 10856719.
- ATP [cytosol] + H2O [cytosol] + Sm (D18:0/24:1), Sphingomyelin [cytosol] => ADP [cytosol] + H+ [cytosol] + Pi [cytosol] + Sm (D18:0/24:1), Sphingomyelin [extracellular]. Transport of Sphingomyelin (D18:0/24:1), Active Transport (EC 3.6.3.44), encoded by ABCB1 or ABCC1.
- Sm (D18:0/24:1), Sphingomyelin [extracellular] => Sm (D18:0/24:1), Sphingomyelin [cytosol]. Transport of Sphingomyelin (D18:0/24:1) Vescicular Transport (EC 3.6.3.1), no gene assigned. PMID 11581500, 10856719.
- ATP [cytosol] + H2O [cytosol] + Sm (D18:1/14:0), Sphingomyelin [cytosol] => ADP [cytosol] + H+ [cytosol] + Pi [cytosol] + Sm (D18:1/14:0), Sphingomyelin [extracellular]. Transport of Sphingomyelin (D18:1/14:0), Active Transport (EC 3.6.3.44), encoded by ABCB1 or ABCC1.
- Sm (D18:1/14:0), Sphingomyelin [extracellular] => Sm (D18:1/14:0), Sphingomyelin [cytosol]. Transport of Sphingomyelin (D18:1/14:0), Vescicular Transport (EC 3.6.3.1), no gene assigned. PMID 11581500, 10856719.
- ATP [cytosol] + H2O [cytosol] + Sm (D18:1/15:0), Sphingomyelin [cytosol] => ADP [cytosol] + H+ [cytosol] + Pi [cytosol] + Sm (D18:1/15:0), Sphingomyelin [extracellular]. Transport of Sphingomyelin (D18:1/15:0), Active Transport (EC 3.6.3.44), encoded by ABCB1 or ABCC1.
- Sm (D18:1/15:0), Sphingomyelin [extracellular] => Sm (D18:1/15:0), Sphingomyelin [cytosol]. Transport of Sphingomyelin (D18:1/15:0), Vescicular Transport (EC 3.6.3.1), no gene assigned. PMID 11581500, 10856719.
- ATP [cytosol] + H2O [cytosol] + Sm (D18:1/16:0), Sphingomyelin [cytosol] => ADP [cytosol] + H+ [cytosol] + Pi [cytosol] + Sm (D18:1/16:0), Sphingomyelin [extracellular]. Transport of Sphingomyelin (D18:1/16:0), Active Transport (EC 3.6.3.44), encoded by ABCB1 or ABCC1.
- Sm (D18:1/16:0), Sphingomyelin [extracellular] => Sm (D18:1/16:0), Sphingomyelin [cytosol]. Transport of Sphingomyelin (D18:1/16:0), Vescicular Transport (EC 3.6.3.1), no gene assigned. PMID 11581500, 10856719.
- ATP [cytosol] + H2O [cytosol] + Sm (D18:1/16:1), Sphingomyelin [cytosol] => ADP [cytosol] + H+ [cytosol] + Pi [cytosol] + Sm (D18:1/16:1), Sphingomyelin [extracellular]. Transport of Sphingomyelin (D18:1/16:1), Active Transport (EC 3.6.3.44), encoded by ABCB1 or ABCC1.
- Sm (D18:1/16:1), Sphingomyelin [extracellular] => Sm (D18:1/16:1), Sphingomyelin [cytosol]. Transport of Sphingomyelin (D18:1/16:1), Vescicular Transport (EC 3.6.3.1), no gene assigned. PMID 11581500, 10856719.
- ATP [cytosol] + H2O [cytosol] + Sm (D18:1/17:0), Sphingomyelin [cytosol] => ADP [cytosol] + H+ [cytosol] + Pi [cytosol] + Sm (D18:1/17:0), Sphingomyelin [extracellular]. Transport of Sphingomyelin (D18:1/17:0), Active (EC 3.6.3.44), encoded by ABCB1 or ABCC1.
- Sm (D18:1/17:0), Sphingomyelin [extracellular] => Sm (D18:1/17:0), Sphingomyelin [cytosol]. Transport of Sphingomyelin (D18:1/17:0), Vescicular (EC 3.6.3.1), no gene assigned. PMID 11581500, 10856719.
- ATP [cytosol] + H2O [cytosol] + Sm (D18:1/18:0), Sphingomyelin [cytosol] => ADP [cytosol] + H+ [cytosol] + Pi [cytosol] + Sm (D18:1/18:0), Sphingomyelin [extracellular]. Transport of Sphingomyelin (D18:1/18:0), Active (EC 3.6.3.44), encoded by ABCB1 or ABCC1.
- Sm (D18:1/18:0), Sphingomyelin [extracellular] => Sm (D18:1/18:0), Sphingomyelin [cytosol]. Transport of Sphingomyelin (D18:1/18:0), Vescicular, no gene assigned. PMID 11581500, 10856719.
- ATP [cytosol] + H2O [cytosol] + Sm (D18:1/18:1), Sphingomyelin [cytosol] => ADP [cytosol] + H+ [cytosol] + Pi [cytosol] + Sm (D18:1/18:1), Sphingomyelin [extracellular]. Transport of Sphingomyelin (D18:1/18:1), Active (EC 3.6.3.44), encoded by ABCB1 or ABCC1.
- Sm (D18:1/18:1), Sphingomyelin [extracellular] => Sm (D18:1/18:1), Sphingomyelin [cytosol]. Transport of Sphingomyelin (D18:1/18:1), Vescicular, no gene assigned. PMID 11581500, 10856719.
- ATP [cytosol] + H2O [cytosol] + Sm (D18:1/20:0), Sphingomyelin [cytosol] => ADP [cytosol] + H+ [cytosol] + Pi [cytosol] + Sm (D18:1/20:0), Sphingomyelin [extracellular]. Transport of Sphingomyelin (D18:1/20:0), Active (EC 3.6.3.44), encoded by ABCB1 or ABCC1.
- Sm (D18:1/20:0), Sphingomyelin [extracellular] => Sm (D18:1/20:0), Sphingomyelin [cytosol]. Transport of Sphingomyelin (D18:1/20:0), Vescicular, no gene assigned. PMID 11581500, 10856719.
- ATP [cytosol] + H2O [cytosol] + Sm (D18:1/20:1), Sphingomyelin [cytosol] => ADP [cytosol] + H+ [cytosol] + Pi [cytosol] + Sm (D18:1/20:1), Sphingomyelin [extracellular]. Transport of Sphingomyelin (D18:1/20:1), Active (EC 3.6.3.44), encoded by ABCB1 or ABCC1.
- Sm (D18:1/20:1), Sphingomyelin [extracellular] => Sm (D18:1/20:1), Sphingomyelin [cytosol]. Transport of Sphingomyelin (D18:1/20:1), Vescicular, no gene assigned. PMID 11581500, 10856719.
- ATP [cytosol] + H2O [cytosol] + Sm (D18:1/21:0), Sphingomyelin [cytosol] => ADP [cytosol] + H+ [cytosol] + Pi [cytosol] + Sm (D18:1/21:0), Sphingomyelin [extracellular]. Transport of Sphingomyelin (D18:1/21:0), Active (EC 3.6.3.44), encoded by ABCB1 or ABCC1.
- Sm (D18:1/21:0), Sphingomyelin [extracellular] => Sm (D18:1/21:0), Sphingomyelin [cytosol]. Transport of Sphingomyelin (D18:1/21:0), Vescicular, no gene assigned. PMID 11581500, 10856719.
- ATP [cytosol] + H2O [cytosol] + Sm (D18:1/22:0), Sphingomyelin [cytosol] => ADP [cytosol] + H+ [cytosol] + Pi [cytosol] + Sm (D18:1/22:0), Sphingomyelin [extracellular]. Transport of Sphingomyelin (D18:1/22:0), Active Transport (EC 3.6.3.44), encoded by ABCB1 or ABCC1.
- Sm (D18:1/22:0), Sphingomyelin [extracellular] => Sm (D18:1/22:0), Sphingomyelin [cytosol]. Transport of Sphingomyelin (D18:1/22:0), Vescicular Transport, no gene assigned. PMID 11581500, 10856719.
- ATP [cytosol] + H2O [cytosol] + Sm (D18:1/22:1), Sphingomyelin [cytosol] => ADP [cytosol] + H+ [cytosol] + Pi [cytosol] + Sm (D18:1/22:1), Sphingomyelin [extracellular]. Transport of Sphingomyelin (D18:1/22:1), Active (EC 3.6.3.44), encoded by ABCB1 or ABCC1.
- Sm (D18:1/22:1), Sphingomyelin [extracellular] => Sm (D18:1/22:1), Sphingomyelin [cytosol]. Transport of Sphingomyelin (D18:1/22:1), Vescicular, no gene assigned. PMID 11581500, 10856719.
- ATP [cytosol] + H2O [cytosol] + Sm (D18:1/23:0), Sphingomyelin [cytosol] => ADP [cytosol] + H+ [cytosol] + Pi [cytosol] + Sm (D18:1/23:0), Sphingomyelin [extracellular]. Transport of Sphingomyelin (D18:1/23:0), Active (EC 3.6.3.44), encoded by ABCB1 or ABCC1.
- Sm (D18:1/23:0), Sphingomyelin [extracellular] => Sm (D18:1/23:0), Sphingomyelin [cytosol]. Transport of Sphingomyelin (D18:1/23:0), Vescicular, no gene assigned. PMID 11581500, 10856719.
- ATP [cytosol] + H2O [cytosol] + Sm (D18:0/24:0), Sphingomyelin [cytosol] => ADP [cytosol] + H+ [cytosol] + Pi [cytosol] + Sm (D18:0/24:0), Sphingomyelin [extracellular]. Transport of Sphingomyelin (D18:0/24:0), Active Transport (EC 3.6.3.44), encoded by ABCB1 or ABCC1.
- Sm (D18:0/24:0), Sphingomyelin [extracellular] => Sm (D18:0/24:0), Sphingomyelin [cytosol]. Transport of Sphingomyelin (D18:0/24:0), Vescicular Transport, no gene assigned. PMID 11581500, 10856719.
- ATP [cytosol] + H2O [cytosol] + Sm (D18:0/25:0), Sphingomyelin [cytosol] => ADP [cytosol] + H+ [cytosol] + Pi [cytosol] + Sm (D18:0/25:0), Sphingomyelin [extracellular]. Transport of Sphingomyelin (D18:0/25:0), Active Transport (EC 3.6.3.44), encoded by ABCB1 or ABCC1.
- Sm (D18:0/25:0), Sphingomyelin [extracellular] => Sm (D18:0/25:0), Sphingomyelin [cytosol]. Transport of Sphingomyelin (D18:0/25:0), Vescicular Transport, no gene assigned. PMID 11581500, 10856719.
- methylamine [cytosol] <=> methylamine [extracellular]. Facilitated Diffusion via Aquaporin into Extracellular Space (EC 3.6.3.44), encoded by AQP8. PMID 15948717.
- H+ [cytosol] + methylamine [extracellular] <=> H+ [extracellular] + methylamine [cytosol]. Transport via Proton Antiport (Ammonium Transporter Rh Type C Or Type B) into Extracellular Space, encoded by RHBG or RHCG.
- calcitriol [extracellular] => calcitriol [cytosol]. Transport As Vitamin D, encoded by NPC1L1 or SCARB1 or CD36.
- calcitriol [cytosol] => calcitriol [extracellular]. Assumed Passive Diffusion into Extracellular Space, no gene assigned.

Subsystem: Transport reactions